One subsystem of SRR9222348.asm1 (Gibbons-Lab/2021_microbiome_course_data), a genome-scale metabolic model of an organism or community that the file does not name: 11 reactions and 4 genes.
The model file names no subsystems; reactions are grouped by the subsystem or pathway that their identifiers have in BiGG, VMH, KEGG or MetaCyc, so a group may be only a fragment of its pathway.

1. TNT nitroreductase 4 Hydroxylamino 2 6 dinitrotoluene
   H+ + 2 Nicotinamide adenine dinucleotide phosphate - reduced + 2 4 6 Trinitrotoluene → 4 Hydroxylamino 2 6 dinitrotoluene + H2O + 2 Nicotinamide adenine dinucleotide phosphate  (cytosol)
   Genes: k141_1119_28

2. 2 4 6 dinitrotoluene meisenheimer dihydrideTNT derived hydroxylamines condensation
   4 Hydroxylamino 2 6 dinitrotoluene + 2 4 6 trinitrotoluene Meisenheimer dihydride complex → N N bis 3 5 dinitrotolyl amine + H2O + Nitrite  (cytosol)
   Genes: none (spontaneous)

3. N N bis 3 5 dinitrotolyl  amine extrusion pump
   N N bis 3 5 dinitrotolyl amine [cytosol] + H+ [periplasm] → N N bis 3 5 dinitrotolyl amine [extracellular space] + H+ [cytosol]
   Genes: k141_846_3 and k141_862_5 and k141_862_6

4. TNT nitroreductase 4 Hydroxylamino 2 6 dinitrotoluene
   H+ + 2 Nicotinamide adenine dinucleotide - reduced + 2 4 6 Trinitrotoluene → 4 Hydroxylamino 2 6 dinitrotoluene + H2O + 2 Nicotinamide adenine dinucleotide  (cytosol)
   Genes: k141_1119_28

5. TNT nitroreductase 2 Hydroxylamino 4 6 dinitrotoluene
   H+ + 2 Nicotinamide adenine dinucleotide phosphate - reduced + 2 4 6 Trinitrotoluene → 2 Hydroxylamino 4 6 dinitrotoluene + H2O + 2 Nicotinamide adenine dinucleotide phosphate  (cytosol)
   Genes: k141_1119_28

6. 2 4 6 dinitrotoluene meisenheimer dihydrideTNT derived hydroxylamines condensation
   2 Hydroxylamino 4 6 dinitrotoluene + 2 4 6 trinitrotoluene Meisenheimer dihydride complex → N 2 methyl 3 5 dinitrophenyl 4 methyl 3 5 dinitroaniline + H2O + Nitrite  (cytosol)
   Genes: none (spontaneous)

7. N  2 methyl 3 5 dinitrophenyl  4 methyl 3 5 dinitroaniline extrusion pump
   N 2 methyl 3 5 dinitrophenyl 4 methyl 3 5 dinitroaniline [cytosol] + H+ [periplasm] → N 2 methyl 3 5 dinitrophenyl 4 methyl 3 5 dinitroaniline [extracellular space] + H+ [cytosol]
   Genes: k141_846_3 and k141_862_5 and k141_862_6

8. TNT nitroreductase 2 Hydroxylamino 4 6 dinitrotoluene
   H+ + 2 Nicotinamide adenine dinucleotide - reduced + 2 4 6 Trinitrotoluene → 2 Hydroxylamino 4 6 dinitrotoluene + H2O + 2 Nicotinamide adenine dinucleotide  (cytosol)
   Genes: k141_1119_28

9. TNT nitroreductase Meisenheimer monohydride complex forming
   H+ + Nicotinamide adenine dinucleotide phosphate - reduced + 2 2 4 6 Trinitrotoluene → Nicotinamide adenine dinucleotide phosphate + 2 2 4 6 Trinitrotoluene Meisenheimer monohydride complex  (cytosol)

10. TNT nitroreductase Meisenheimer dihydride complex forming
   H+ + Nicotinamide adenine dinucleotide phosphate - reduced + 2 2 4 6 Trinitrotoluene Meisenheimer monohydride complex → Nicotinamide adenine dinucleotide phosphate + 2 2 4 6 trinitrotoluene Meisenheimer dihydride complex  (cytosol)

11. 2 4 6 trinitrotoluene extrusion pump
   H+ [periplasm] + 2 4 6 Trinitrotoluene [cytosol] → H+ [cytosol] + 2 4 6 Trinitrotoluene [extracellular space]
   Genes: k141_846_3 and k141_862_5 and k141_862_6

Genes: k141_846_3, k141_862_5, k141_862_6, k141_1119_28

Subsystem: Xenobiotic tolerance